Saccharomyces cerevisiae-M-839.6428285154686 (SandraCastilloPriego/CarveFungi): Sulfur metabolism
Organism: Saccharomyces cerevisiae
3 reactions and 3 genes.
The model file names no subsystems; reactions are grouped by the subsystem or pathway that their identifiers have in BiGG, VMH, KEGG or MetaCyc, so a group may be only a fragment of its pathway.

1. adenosine 3'.5'-bisphosphate.sulfite:oxidized-thioredoxin oxidoreductase (3'-phosphoadenosine-5'-phosphosulfate -forming) (1.8.4.8)
   3'-phosphonato-5'-adenylyl sulfate(4-) + reduced thioredoxin → adenosine 3',5'-bismonophosphate(4-) + sulfite + oxidized thioredoxin  (cytosol)
   Genes: NP_015493.1

2. hydrogen-sulfide:NADP+ oxidoreductase (1.8.1.2)
   5 H+ + 3 NADPH(4-) + sulfite → 3 H2O + hydrogen sulfide + 3 NADP(3-)  (cytosol)
   Genes: NP_116579.1

3. 3'-phospho-5'-adenylyl sulfate 3'-phosphohydrolase (3.1.3.7)
   H2O + 3'-phosphonato-5'-adenylyl sulfate(4-) → 5'-adenylyl sulfate(2-) + phosphate  (cytosol)
   Genes: NP_014577.1

Genes: NP_116579.1, NP_015493.1, NP_014577.1